One subsystem of manoli_sucrose (SBGlab/PROMICON), a genome-scale metabolic model of Pseudomonas putida KT2440: 137 reactions and 15 genes.
The model file names no subsystems; reactions are grouped by the subsystem or pathway that their identifiers have in BiGG, VMH, KEGG or MetaCyc, so a group may be only a fragment of its pathway.

- meso 2 6 Diaminoheptanedioate [extracellular space] ⇌ meso 2 6 Diaminoheptanedioate [periplasm]. meso 2 6 Diaminoheptanedioate transport via diffusion extracellular to periplasm, no gene assigned.
- 4_Aminobutanoate [extracellular space] ⇌ 4_Aminobutanoate [periplasm]. 4 aminobutyrate transport via diffusion extracellular to periplasm, no gene assigned.
- Acetoacetate [extracellular space] ⇌ Acetoacetate [periplasm]. acetoacetate transport via diffusion extracellular to periplasm, no gene assigned.
- Acetaldehyde [extracellular space] ⇌ Acetaldehyde [periplasm]. acetaldehyde transport via diffusion extracellular to periplasm, no gene assigned.
- cis_Aconitate [extracellular space] ⇌ cis_Aconitate [periplasm]. cis aconitate transport external, encoded by PP_1419 or PP_2058.
- O Acetyl L serine [extracellular space] ⇌ O Acetyl L serine [periplasm]. O Acetyl L serine transport via diffusion extracellular to periplasm, no gene assigned.
- Acetate [extracellular space] ⇌ Acetate [periplasm]. Acetate transport via diffusion extracellular to periplasm, no gene assigned.
- Adenine [extracellular space] ⇌ Adenine [periplasm]. adenine transport via diffusion extracellular to periplasm, no gene assigned.
- Agmatine [extracellular space] ⇌ Agmatine [periplasm]. agmatine transport via diffusion extracellular to periplasm, no gene assigned.
- 2_Oxoglutarate [extracellular space] ⇌ 2_Oxoglutarate [periplasm]. alpha ketoglutarate transport via diffusion extracellular to periplasm, no gene assigned.
- D Alanyl D alanine [extracellular space] ⇌ D Alanyl D alanine [periplasm]. D alanyl D alanine DalaDala transport via diffusion extracellular to periplasm, encoded by PP_0883.
- L_Alanine [extracellular space] ⇌ L_Alanine [periplasm]. L alanine transport via diffusion extracellular to periplasm, no gene assigned.
- Allantoin [extracellular space] ⇌ Allantoin [periplasm]. allantoin transport via diffusion extracellular to periplasm, no gene assigned.
- L_Arginine [extracellular space] ⇌ L_Arginine [periplasm]. L arginine transport via diffusion extracellular to periplasm, encoded by PP_1206.
- L_Asparagine [extracellular space] ⇌ L_Asparagine [periplasm]. L asparagine transport via diffusion extracellular to periplasm, no gene assigned.
- arsenite [extracellular space] ⇌ arsenite [periplasm]. arsenite transport via diffusion extracellular to periplasm, no gene assigned.
- L_Aspartate [extracellular space] ⇌ L_Aspartate [periplasm]. L aspartate transport via diffusion extracellular to periplasm, no gene assigned.
- beta_Alanine [extracellular space] ⇌ beta_Alanine [periplasm]. beta alanine transport via diffusion extracellular to periplasm, no gene assigned.
- Biotin [extracellular space] ⇌ Biotin [periplasm]. Biotin transport via diffusion extracellular to periplasm, no gene assigned.
- butanesulfonate [extracellular space] ⇌ butanesulfonate [periplasm]. butanesulfonate transport via diffusion extracellular to periplasm, encoded by PP_0234.
- Calcium [extracellular space] ⇌ Calcium [periplasm]. calcium Ca2 transport via diffusion extracellular to periplasm (EC 3.6.3.8), no gene assigned.
- Cadmium [extracellular space] ⇌ Cadmium [periplasm]. cadmium Cd2 transport via diffusion extracellular to periplasm, no gene assigned.
- Cys_Gly [extracellular space] ⇌ Cys_Gly [periplasm]. L Cysteinylglycine transport via diffusion extracellular to periplasm, encoded by PP_0883.
- Choline [extracellular space] ⇌ Choline [periplasm]. choline transport via diffusion extracellular to periplasm, no gene assigned.
- Citrate [extracellular space] ⇌ Citrate [periplasm]. citrate transport via diffusion extracellular to periplasm, encoded by PP_1419 or PP_2058.
- Chloride [extracellular space] ⇌ Chloride [periplasm]. chloride Cl 1 transport via diffusion extracellular to periplasm, no gene assigned.
- Chloramphenicol [extracellular space] ⇌ Chloramphenicol [periplasm]. Chloramphenicol transport via diffusion extracellular to periplasm, no gene assigned.
- CO2 [extracellular space] ⇌ CO2 [periplasm]. CO2 transport via diffusion extracellular to periplasm, encoded by PP_s0001.
- Co2 [extracellular space] ⇌ Co2 [periplasm]. cobalt Co2 transport via diffusion extracellular to periplasm, no gene assigned.
- L_Carnitine [extracellular space] ⇌ L_Carnitine [periplasm]. L carnitine transport via diffusion extracellular to periplasm, no gene assigned.
- Cytosine [extracellular space] ⇌ Cytosine [periplasm]. cytosine transport via diffusion extracellular to periplasm, no gene assigned.
- Cu2 [extracellular space] ⇌ Cu2 [periplasm]. copper Cu2 transport via diffusion extracellular to periplasm, no gene assigned.
- Cu [extracellular space] ⇌ Cu [periplasm]. copper Cu1 transport via diffusion extracellular to periplasm, no gene assigned.
- Hydrogen_cyanide [extracellular space] ⇌ Hydrogen_cyanide [periplasm]. Cyanide transport via diffusion extracellular to periplasm, no gene assigned.
- D_Cysteine [extracellular space] ⇌ D_Cysteine [periplasm]. D cysteine transport via diffusion extracellular to periplasm, no gene assigned.
- L_Cysteine [extracellular space] ⇌ L_Cysteine [periplasm]. L cysteine transport via diffusion extracellular to periplasm, no gene assigned.
- D_Alanine [extracellular space] ⇌ D_Alanine [periplasm]. D Alanine transport via diffusion extracellular to periplasm, no gene assigned.
- 1 5 Diaminopentane [extracellular space] ⇌ 1 5 Diaminopentane [periplasm]. 1 5 Diaminopentane transport via diffusion extracellular to periplasm, no gene assigned.
- Dopamine [extracellular space] ⇌ Dopamine [periplasm]. dopamine transport via diffusion extracellular to periplasm, no gene assigned.
- D_Serine [extracellular space] ⇌ D_Serine [periplasm]. D serine transport via diffusion extracellular to periplasm, no gene assigned.
- D_Lactate [extracellular space] ⇌ D_Lactate [periplasm]. D lactate transport via diffusion extracellular to periplasm, no gene assigned.
- Ethanolamine [extracellular space] ⇌ Ethanolamine [periplasm]. ethanolamine transport via diffusion extracellular, no gene assigned.
- ethanesulfonate [extracellular space] ⇌ ethanesulfonate [periplasm]. ethanesulfonate transport via diffusion extracellular to periplasm, encoded by PP_0234.
- Ethanol [extracellular space] ⇌ Ethanol [periplasm]. ethanol transport via diffusion extracellular to periplasm, no gene assigned.
- Formaldehyde [extracellular space] ⇌ Formaldehyde [periplasm]. formaldehyde transport via diffusion extracellular to periplasm, no gene assigned.
- Fe2 [extracellular space] ⇌ Fe2 [periplasm]. iron II transport via diffusion extracellular to periplasm, no gene assigned.
- Formate [extracellular space] ⇌ Formate [periplasm]. formate transport via diffusion extracellular to periplasm, no gene assigned.
- D_Fructose [extracellular space] ⇌ D_Fructose [periplasm]. D fructose transport via diffusion extracellular to periplasm, encoded by PP_1019 or PP_1445 or PP_3570.
- Fumarate [extracellular space] ⇌ Fumarate [periplasm]. Fumarate transport via diffusion extracellular to periplasm, no gene assigned.
- D_Galactarate [extracellular space] ⇌ D_Galactarate [periplasm]. D galactarte transport via diffusion extracellular to periplasm, no gene assigned.
- D_Galacturonate [extracellular space] ⇌ D_Galacturonate [periplasm]. D galacturonate transport via diffusion extracellular to periplasm, encoded by PP_1173.
- D_Gluconate [extracellular space] ⇌ D_Gluconate [periplasm]. D gluconate transport via diffusion extracellular to periplasm, encoded by PP_1173.
- D_Glucarate [extracellular space] ⇌ D_Glucarate [periplasm]. D glucarate transport via diffusion extracellular to periplasm, no gene assigned.
- D_Glucuronate [extracellular space] ⇌ D_Glucuronate [periplasm]. D glucuronat transport via diffusion extracellular to periplasm, encoded by PP_1173.
- D_Glucose [extracellular space] ⇌ D_Glucose [periplasm]. glucose transport via diffusion extracellular to periplasm, encoded by PP_1019 or PP_1445 or PP_3570.
- L_Glutamine [extracellular space] ⇌ L_Glutamine [periplasm]. L glutamine transport via diffusion extracellular to periplasm, encoded by PP_0883.
- L_Glutamate [extracellular space] ⇌ L_Glutamate [periplasm]. L glutamate transport via diffusion extracellular to periplasm, encoded by PP_0883.
- D_Glyceraldehyde [extracellular space] ⇌ D_Glyceraldehyde [periplasm]. Glyceraldehyde transport via diffusion extracellular to periplasm, no gene assigned.
- Glycine_betaine [extracellular space] ⇌ Glycine_betaine [periplasm]. Glycine betaine transport via diffusion extracellular to periplasm, no gene assigned.
- R Glycerate [extracellular space] ⇌ R Glycerate [periplasm]. D glycerate transport via diffusion extracellular to periplasm, no gene assigned.
- Glycolate [extracellular space] ⇌ Glycolate [periplasm]. glycolate transport via diffusion extracellular to periplasm, no gene assigned.
- Glycerol [extracellular space] ⇌ Glycerol [periplasm]. glycerol transport via diffusion extracellular to periplasm, encoded by PP_1019 or PP_1445.
- Glycine [extracellular space] ⇌ Glycine [periplasm]. Glycine transport via diffusion extracellular to periplasm, encoded by PP_0883.
- Hydrogen_peroxide [extracellular space] ⇌ Hydrogen_peroxide [periplasm]. hydrogen peroxide transport via diffusion external, encoded by PP_s0001.
- H2O [extracellular space] ⇌ H2O [periplasm]. H2O transport via diffusion extracellular to periplasm, encoded by PP_s0001.
- Hydrogen_sulfide [extracellular space] ⇌ Hydrogen_sulfide [periplasm]. h2s transport via diffusion extracellular to periplasm, no gene assigned.
- Hg2 [extracellular space] ⇌ Hg2 [periplasm]. mercury Hg2 transport via diffusion extracellular to periplasm, no gene assigned.
- L_Histidine [extracellular space] ⇌ L_Histidine [periplasm]. L histidine transport via diffusion extracellular to periplasm, encoded by PP_0799.
- L_Homoserine [extracellular space] ⇌ L_Homoserine [periplasm]. L homoserine transport via diffusion extracellular to periplasm, no gene assigned.
- Hypoxanthine [extracellular space] ⇌ Hypoxanthine [periplasm]. Hypoxanthine transport via diffusion extracellular to periplasm, no gene assigned.
- H [extracellular space] ⇌ H [periplasm]. proton transport via diffusion extracellular to periplasm, no gene assigned.
- Isocitrate [extracellular space] ⇌ Isocitrate [periplasm]. isocitrate transport external, encoded by PP_1419 or PP_2058.
- L_Isoleucine [extracellular space] ⇌ L_Isoleucine [periplasm]. L isoleucine transport via diffusion extracellular to periplasm, no gene assigned.
- Indole [extracellular space] ⇌ Indole [periplasm]. Indole transport via diffusion extracellular to periplasm, no gene assigned.
- Isethionic_acid [extracellular space] ⇌ Isethionic_acid [periplasm]. isethionate transport via diffusion extracellular to periplasm, encoded by PP_0234.
- potassium [extracellular space] ⇌ potassium [periplasm]. potassium transport via diffusion extracellular to periplasm, no gene assigned.
- L alanine L glutamate [extracellular space] ⇌ L alanine L glutamate [periplasm]. L alanyl L glutamate transport via diffusion extracellular to periplasm, encoded by PP_0883.
- L_Leucine [extracellular space] ⇌ L_Leucine [periplasm]. L leucine transport via diffusion extracellular to periplasm, no gene assigned.
- L_Lysine [extracellular space] ⇌ L_Lysine [periplasm]. L lysine transport via diffusion extracellular to periplasm, encoded by PP_1206.
- L_Lactate [extracellular space] ⇌ L_Lactate [periplasm]. L lactate transport via diffusion extracellular to periplasm, no gene assigned.
- D_Malate [extracellular space] ⇌ D_Malate [periplasm]. D Malate transport via diffusion extracellular to periplasm, no gene assigned.
- L_Malate [extracellular space] ⇌ L_Malate [periplasm]. Malate transport via diffusion extracellular to periplasm, no gene assigned.
- D_Mannose [extracellular space] ⇌ D_Mannose [periplasm]. D mannose transport via diffusion extracellular to periplasm, no gene assigned.
- Methanol [extracellular space] ⇌ Methanol [periplasm]. Methanol transport via diffusion extracellular to periplasm, encoded by PP_s0001.
- L_Methionine [extracellular space] ⇌ L_Methionine [periplasm]. L methionine transport via diffusion extracellular to periplasm, no gene assigned.
- magnesium [extracellular space] ⇌ magnesium [periplasm]. magnesium Mg2 transport via diffusion extracellular to periplasm, no gene assigned.
- S Methyl L methionine [extracellular space] ⇌ S Methyl L methionine [periplasm]. S methyl L methionine transport via diffusion extracellular to periplasm, no gene assigned.
- Mn2 [extracellular space] ⇌ Mn2 [periplasm]. Manganese Mn2 transport via diffusion extracellular to periplasm, no gene assigned.
- Molybdate [extracellular space] ⇌ Molybdate [periplasm]. molybdate transport via diffusion extracellular to periplasm, no gene assigned.
- methanesulfonate [extracellular space] ⇌ methanesulfonate [periplasm]. methanesulfonate transport via diffusion extracellular to periplasm, encoded by PP_0234.
- Nicotinate [extracellular space] ⇌ Nicotinate [periplasm]. Nicotinic acid transport via diffusion extracellular to periplasm, encoded by PP_3939.
- Sodium [extracellular space] ⇌ Sodium [periplasm]. sodium transport via diffusion extracellular to periplasm, no gene assigned.
- Ammonium [extracellular space] ⇌ Ammonium [periplasm]. ammonia transport via diffusion extracellular to periplasm, no gene assigned.
- nickel [extracellular space] ⇌ nickel [periplasm]. nickel transport via diffusion extracellular to periplasm, no gene assigned.
- Nitrite [extracellular space] ⇌ Nitrite [periplasm]. nitrite transport via diffusion extracellular to periplasm, no gene assigned.
- Nitrate [extracellular space] ⇌ Nitrate [periplasm]. nitrate transport via diffusion extracellular to periplasm, no gene assigned.
- Nitric_oxide [extracellular space] ⇌ Nitric_oxide [periplasm]. nitric oxide transport via diffusion extracellular to periplasm, no gene assigned.
- O2 [extracellular space] ⇌ O2 [periplasm]. oxygen transport via diffusion extracellular to periplasm, encoded by PP_s0001.
- Oxaloacetate [extracellular space] ⇌ Oxaloacetate [periplasm]. oxaloacetate transport extracellular (EC 5.3.2.2), no gene assigned.
- Ornithine [extracellular space] ⇌ Ornithine [periplasm]. ornithine transport via diffusion extracellular to periplasm, no gene assigned.
- Orotate [extracellular space] ⇌ Orotate [periplasm]. Orotate transport via diffusion extracellular to periplasm, no gene assigned.
- Phenylacetaldehyde [extracellular space] ⇌ Phenylacetaldehyde [periplasm]. phenethylacetaldehyde transport via diffusion extracellular to periplasm, no gene assigned.
- Phenethylamine [extracellular space] ⇌ Phenethylamine [periplasm]. phenethylamine transport via diffusion extracellular to periplasm, no gene assigned.
- L_Phenylalanine [extracellular space] ⇌ L_Phenylalanine [periplasm]. L phenylalanine transport via diffusion extracellular to periplasm, no gene assigned.
- Phosphate [extracellular space] ⇌ Phosphate [periplasm]. phosphate transport via diffusion extracellular to periplasm, encoded by PP_0037.
- R Pantothenate [extracellular space] ⇌ R Pantothenate [periplasm]. Pantothenate transport via diffusion extracellular to periplasm, no gene assigned.
- Propionate n C30 [extracellular space] ⇌ Propionate n C30 [periplasm]. propionate transport via diffusion, no gene assigned.
- L_Prolinylglycine [extracellular space] ⇌ L_Prolinylglycine [periplasm]. L Prolinylglycine transport via diffusion extracellular to periplasm, encoded by PP_0883.
- L_Proline [extracellular space] ⇌ L_Proline [periplasm]. L proline transport via diffusion extracellular to periplasm, encoded by PP_5250.
- Putrescine [extracellular space] ⇌ Putrescine [periplasm]. putrescine transport via diffusion extracellular to periplasm, no gene assigned.
- Pyridoxamine [extracellular space] ⇌ Pyridoxamine [periplasm]. pyridoxamine transport via diffusion extracellular, no gene assigned.
- Pyruvate [extracellular space] ⇌ Pyruvate [periplasm]. pyruvate transport via diffusion extracellular to periplasm, no gene assigned.
- D_Ribose [extracellular space] ⇌ D_Ribose [periplasm]. ribose transport via diffusion extracellular to periplasm, no gene assigned.
- Selenate [extracellular space] ⇌ Selenate [periplasm]. selenate transport via diffusion extracellular to periplasm, no gene assigned.
- L_Serine [extracellular space] ⇌ L_Serine [periplasm]. L serine transport via diffusion extracellular to periplasm, no gene assigned.
- Shikimate [extracellular space] ⇌ Shikimate [periplasm]. shikimate transport via diffusion extracellular to periplasm, no gene assigned.
- sulfur_dioxide [extracellular space] ⇌ sulfur_dioxide [periplasm]. SO2 transport via diffusion extracellular to periplasm, no gene assigned.
- Sulfite [extracellular space] ⇌ Sulfite [periplasm]. sulfite transport via diffusion extracellular to periplasm, no gene assigned.
- Sulfate [extracellular space] ⇌ Sulfate [periplasm]. sulfate transport via diffusion extracellular to periplasm, no gene assigned.
- Spermidine [extracellular space] ⇌ Spermidine [periplasm]. spermidine transport via diffusion extracellular to periplasm, no gene assigned.
- Succinate [extracellular space] ⇌ Succinate [periplasm]. succinate transport via diffusion extracellular to periplasm, no gene assigned.
- sulfoacetate [extracellular space] ⇌ sulfoacetate [periplasm]. sulfoaceate transport via diffusion extracellular to periplasm, encoded by PP_0234.
- Taurine [extracellular space] ⇌ Taurine [periplasm]. taurine transport via diffusion extracellular to periplasm, encoded by PP_0234.
- Thiocyanate [extracellular space] ⇌ Thiocyanate [periplasm]. Thiocyanate transport via diffusion extracellular to periplasm, no gene assigned.
- L_Threonine [extracellular space] ⇌ L_Threonine [periplasm]. L threonine transport via diffusion extracellular to periplasm, no gene assigned.
- Thymine [extracellular space] ⇌ Thymine [periplasm]. thymine transport via diffusion extracellular to periplasm, no gene assigned.
- L_Tryptophan [extracellular space] ⇌ L_Tryptophan [periplasm]. L tryptophan transport via diffusion extracellular to periplasm, no gene assigned.
- Thiosulfate [extracellular space] ⇌ Thiosulfate [periplasm]. thiosulfate transport via diffusion extracellular to periplasm, no gene assigned.
- tetracycline [extracellular space] ⇌ tetracycline [periplasm]. Tetracycline transport via diffusion extracellular to periplasm, no gene assigned.
- tungstate [extracellular space] ⇌ tungstate [periplasm]. tungstate transport via diffusion extracellular to periplasm, no gene assigned.
- L_Tyrosine [extracellular space] ⇌ L_Tyrosine [periplasm]. L tyrosine transport via diffusion extracellular to periplasm, encoded by PP_3630.
- Uracil [extracellular space] ⇌ Uracil [periplasm]. uracil transport via diffusion extracellular to periplasm, no gene assigned.
- Urea [extracellular space] ⇌ Urea [periplasm]. Urea transport via diffusion extracellular to periplasm, no gene assigned.
- L_Valine [extracellular space] ⇌ L_Valine [periplasm]. L valine transport via diffusion extracellular to periplasm, no gene assigned.
- Xanthine [extracellular space] ⇌ Xanthine [periplasm]. xanthine transport via diffusion extracellular to periplasm, no gene assigned.
- Zinc [extracellular space] ⇌ Zinc [periplasm]. zinc Zn2 transport via diffusion extracellular to periplasm, no gene assigned.
- Sucrose [extracellular space] → Sucrose [periplasm]. Sucrose transport (extracelular to periplasm), no gene assigned.

Subsystem: Transport, Outer Membrane Porin